A KEGG organism pathway
Organism: Thermoclostridium stercorarium subsp. stercorarium DSM 8532 (Prokaryotes > Bacteria > Clostridia > Thermoclostridium)
Genes are placed on KEGG's reference pathway by orthology. The organism may not use every step.

## Reaction sequence 1
(1) D-Fructose 6-phosphate => D-Glucosamine 6-phosphate. L-Glutamine + D-Fructose 6-phosphate <=> L-Glutamate + D-Glucosamine 6-phosphate (R00768, EC 2.6.1.16). Catalysed by glutamine---fructose-6-phosphate transaminase (isomerizing): glmS (Cst_c18180).
(2) D-Glucosamine 6-phosphate => alpha-D-Glucosamine 1-phosphate. alpha-D-Glucosamine 1-phosphate <=> D-Glucosamine 6-phosphate (R02060, EC 5.4.2.10). Catalysed by phosphoglucosamine mutase: glmM (Cst_c11120).
(3) alpha-D-Glucosamine 1-phosphate => N-Acetyl-alpha-D-glucosamine 1-phosphate. Acetyl-CoA + alpha-D-Glucosamine 1-phosphate <=> CoA + N-Acetyl-alpha-D-glucosamine 1-phosphate (R05332, EC 2.3.1.157). Catalysed by bifunctional UDP-N-acetylglucosamine pyrophosphorylase / glucosamine-1-phosphate N-acetyltransferase: glmU (Cst_c25010).
(4) N-Acetyl-alpha-D-glucosamine 1-phosphate => UDP-N-acetyl-alpha-D-glucosamine. UTP + N-Acetyl-alpha-D-glucosamine 1-phosphate <=> Diphosphate + UDP-N-acetyl-alpha-D-glucosamine (R00416, EC 2.7.7.23). Catalysed by bifunctional UDP-N-acetylglucosamine pyrophosphorylase / glucosamine-1-phosphate N-acetyltransferase: glmU.
(5) UDP-N-acetyl-alpha-D-glucosamine => UDP-N-acetyl-3-(1-carboxyvinyl)-D-glucosamine. Phosphoenolpyruvate + UDP-N-acetyl-alpha-D-glucosamine <=> UDP-N-acetyl-3-(1-carboxyvinyl)-D-glucosamine + Orthophosphate (R00660, EC 2.5.1.7). Catalysed by UDP-N-acetylglucosamine 1-carboxyvinyltransferase: murA1 (Cst_c03720), murA2 (Cst_c21770), murA3 (Cst_c27580).
(6) UDP-N-acetyl-3-(1-carboxyvinyl)-D-glucosamine => UDP-N-acetylmuramate. UDP-N-acetylmuramate + NAD+ <=> UDP-N-acetyl-3-(1-carboxyvinyl)-D-glucosamine + NADH + H+ (R03191, EC 1.3.1.98). Catalysed by UDP-N-acetylmuramate dehydrogenase: murB (Cst_c14150). Alternatively: UDP-N-acetylmuramate + NADP+ <=> UDP-N-acetyl-3-(1-carboxyvinyl)-D-glucosamine + NADPH + H+ (R03192, EC 1.3.1.98). Catalysed by UDP-N-acetylmuramate dehydrogenase: murB.

## Reaction sequence 2
(1) alpha-D-Glucose => alpha-D-Glucose 6-phosphate. ATP + alpha-D-Glucose <=> ADP + alpha-D-Glucose 6-phosphate (R01786, EC 2.7.1.2). Catalysed by glucokinase: glcK (Cst_c02940).
(2) alpha-D-Glucose 6-phosphate => D-Glucose 1-phosphate. D-Glucose 1-phosphate <=> alpha-D-Glucose 6-phosphate (R00959, EC 5.4.2.2). Catalysed by phosphoglucomutase: pgcA (Cst_c14620).
(3) D-Glucose 1-phosphate => UDP-glucose. UTP + D-Glucose 1-phosphate <=> Diphosphate + UDP-glucose (R00289, EC 2.7.7.9). Catalysed by UTP--glucose-1-phosphate uridylyltransferase: gtaB (Cst_c03280).

## Reaction sequence 3
(1) alpha-D-Galactose => alpha-D-Galactose 1-phosphate. ATP + alpha-D-Galactose <=> ADP + alpha-D-Galactose 1-phosphate (R01092, EC 2.7.1.6). Catalysed by galactokinase: galK (Cst_c22860).
(2) alpha-D-Galactose 1-phosphate => UDP-alpha-D-galactose. UDP-glucose + alpha-D-Galactose 1-phosphate <=> D-Glucose 1-phosphate + UDP-alpha-D-galactose (R00955, EC 2.7.7.12). Catalysed by UDPglucose--hexose-1-phosphate uridylyltransferase: galT (Cst_c22870).

## Reaction sequence 4
(1) GDP-mannose => GDP-4-dehydro-6-deoxy-D-mannose. GDP-mannose <=> GDP-4-dehydro-6-deoxy-D-mannose + H2O (R00888, EC 4.2.1.47). Catalysed by GDPmannose 4,6-dehydratase: gmd (Cst_c15650).
(2) GDP-4-dehydro-6-deoxy-D-mannose => GDP-L-fucose. GDP-L-fucose + NADP+ <=> GDP-4-dehydro-6-deoxy-D-mannose + NADPH + H+ (R05692, EC 1.1.1.271). Catalysed by GDP-L-fucose synthase: Cst_c15660.

## Reaction sequence 5 (genes listed for only part of it)
(1) D-Fructose 6-phosphate <=> D-Mannose 6-phosphate. D-Mannose 6-phosphate <=> D-Fructose 6-phosphate (R00772, EC 5.3.1.8). Catalysed by mannose-6-phosphate isomerase: manA2 (Cst_c12050).
(2) D-Mannose 6-phosphate => D-Mannose 1-phosphate. Reaction R01818. No gene is listed for this step.
(3) D-Mannose 1-phosphate => GDP-mannose. GTP + D-Mannose 1-phosphate <=> Diphosphate + GDP-mannose (R00885, EC 2.7.7.13). Catalysed by mannose-1-phosphate guanylyltransferase: mpg (Cst_c00690); mannose-1-phosphate guanylyltransferase: xanB (Cst_c15760).
(4) GDP-mannose => GDP-4-dehydro-6-deoxy-D-mannose. Reaction R00888 (gmd), as in step 1 of reaction sequence 4.
(5) GDP-4-dehydro-6-deoxy-D-mannose => GDP-4-amino-4,6-dideoxy-alpha-D-mannose. Reaction R10460. No gene is listed for this step.

## Reaction sequence 6 (genes listed for only part of it)
(1) UDP-N-acetyl-alpha-D-glucosamine => UDP-N-acetyl-2-amino-2-deoxy-D-glucuronate. UDP-N-acetyl-alpha-D-glucosamine + 2 NAD+ + H2O <=> UDP-N-acetyl-2-amino-2-deoxy-D-glucuronate + 2 NADH + 2 H+ (R00421, EC 1.1.1.136). Catalysed by UDP-N-acetyl-D-glucosamine/UDP-N-acetyl-D-galactosamine dehydrogenase: capL (Cst_c01660).
(2) UDP-N-acetyl-2-amino-2-deoxy-D-glucuronate <=> UDP-N-acetyl-D-galactosaminuronic acid. Reaction R08706. No gene is listed for this step.
(3) From the substrate of step 1: UDP-N-acetyl-alpha-D-glucosamine <=> UDP-N-acetyl-D-galactosamine. Reaction R00418. No gene is listed for this step.
(4) UDP-N-acetyl-D-galactosamine => UDP-N-acetyl-D-galactosaminuronic acid. UDP-N-acetyl-D-galactosamine + 2 NAD+ + H2O <=> UDP-N-acetyl-D-galactosaminuronic acid + 2 NADH + 2 H+ (R06894, EC 1.1.1.-). Catalysed by UDP-N-acetyl-D-glucosamine/UDP-N-acetyl-D-galactosamine dehydrogenase: capL.

## Further reactions
  UDP-glucuronate => UDP-D-xylose. UDP-glucuronate <=> UDP-D-xylose + CO2 (R01384, EC 4.1.1.35). Catalysed by UDP-glucuronate decarboxylase: Cst_c01560, Cst_c15720.
  UDP-N-acetyl-alpha-D-glucosamine <=> UDP-N-acetyl-D-mannosamine (R00420, EC 5.1.3.14). Catalysed by UDP-N-acetylglucosamine 2-epimerase (non-hydrolysing): wecB (Cst_c25600).
  UDP-glucose <=> UDP-alpha-D-galactose (R00291, EC 5.1.3.2). Catalysed by UDP-glucose 4-epimerase: galE (Cst_c22850).
  D-Glucose 1-phosphate => ADP-glucose. ATP + D-Glucose 1-phosphate <=> Diphosphate + ADP-glucose (R00948, EC 2.7.7.27). Catalysed by glucose-1-phosphate adenylyltransferase: glgC (Cst_c20530), glgD (Cst_c20540).
  alpha-D-Glucose 6-phosphate <=> D-Fructose 6-phosphate (R13199, EC 5.3.1.9). Catalysed by glucose-6-phosphate isomerase: pgiB (Cst_c11030).

Name of this pathway: Biosynthesis of nucleotide sugars - Thermoclostridium stercorarium subsp. stercorarium DSM 8532
KEGG pathway css01250
Class: Pathway map

## Modules complete in this genome
  UDP-Glc biosynthesis, Glc => UDP-Glc (M00549)
  UDP-Gal biosynthesis, Gal => UDP-Gal (M00554)
  UDP-GlcNAc biosynthesis, prokaryotes, Fru-6P => UDP-GlcNAc (M00909)
  UDP-MurNAc biosynthesis, Fru-6P => UDP-MurNAc (M00995)
  GDP-L-Fuc biosynthesis, GDP-Man => GDP-L-Fuc (M01016)
